One subsystem of v4.1.2 (JBiaggi/GECKO), a genome-scale metabolic model of Yarrowia lipolytica: 21 reactions and 10 genes.

1. galactokinase, EC 2.7.1.6
   0.311514 prot_Q6CC28 + ATP + D-galactose → ADP + alpha-D-galactose 1-phosphate + H+  (cytoplasm)
   Genes: YALI0C13090g
   Note: Reaction included due to orthology and bidirectional BLAST with S. cerevisiae gene, added by getModelFromHomology

2. galactose-1-phosphate uridylyltransferase, EC 2.7.7.12
   0.0115293 prot_Q6C0K3 + alpha-D-galactose 1-phosphate + H+ + UTP → diphosphate + UDP-D-galactose  (cytoplasm)
   Genes: YALI0F23947g
   Note: Reaction included due to orthology and bidirectional BLAST with S. cerevisiae gene, added by getModelFromHomology

3. UDPglucose 4-epimerase (reversible), EC 5.1.3.2, 5.1.3.3
   0.0389098 prot_Q6C4H2 + UDP-D-galactose → UDP-D-glucose  (cytoplasm)
   Genes: YALI0E26829g
   Note: Reaction included due to orthology and bidirectional BLAST with S. cerevisiae gene, added by getModelFromHomology

4. UDPglucose 4-epimerase, EC 5.1.3.2, 5.1.3.3
   0.0389098 prot_Q6C4H2 + UDP-D-glucose → UDP-D-galactose  (cytoplasm)
   Genes: YALI0E26829g
   Note: Reaction included due to orthology and bidirectional BLAST with S. cerevisiae gene, added by getModelFromHomology

5. UDPglucose--hexose-1-phosphate uridylyltransferase (reversible), EC 2.7.7.12
   0.0115293 prot_Q6C0K3 + D-glucose 1-phosphate + UDP-D-galactose → alpha-D-galactose 1-phosphate + UDP-D-glucose  (cytoplasm)
   Genes: YALI0F23947g
   Note: Reaction included due to orthology and bidirectional BLAST with S. cerevisiae gene, added by getModelFromHomology

6. UDPglucose--hexose-1-phosphate uridylyltransferase, EC 2.7.7.12
   0.0115293 prot_Q6C0K3 + alpha-D-galactose 1-phosphate + UDP-D-glucose → D-glucose 1-phosphate + UDP-D-galactose  (cytoplasm)
   Genes: YALI0F23947g
   Note: Reaction included due to orthology and bidirectional BLAST with S. cerevisiae gene, added by getModelFromHomology

7. phosphoglucomutase (reversible), EC 5.4.2.2
   22.2035 prot_Q6C7B8 + D-glucose 1-phosphate → D-glucose 6-phosphate  (cytoplasm)
   Genes: YALI0E02090g
   Evidence: PMID 18042468, 8119301
   Note: Reaction included due to orthology and bidirectional BLAST with S. cerevisiae gene, added by getModelFromHomology

8. phosphoglucomutase, EC 5.4.2.2
   2.0542 prot_Q6C7B8 + D-glucose 6-phosphate → D-glucose 1-phosphate  (cytoplasm)
   Genes: YALI0E02090g
   Evidence: PMID 18042468, 8119301
   Note: Reaction included due to orthology and bidirectional BLAST with S. cerevisiae gene, added by getModelFromHomology

9. UTP-glucose-1-phosphate uridylyltransferase, EC 2.7.7.9
   0.165433 prot_Q6CI26 + D-glucose 1-phosphate + H+ + UTP → diphosphate + UDP-D-glucose  (cytoplasm)
   Genes: YALI0A02310g
   Evidence: PMID 7588797
   Note: Reaction included due to orthology and bidirectional BLAST with S. cerevisiae gene, added by getModelFromHomology

10. UTP-glucose-1-phosphate uridylyltransferase (reversible), EC 2.7.7.9
   2.43434 prot_Q6CI26 + diphosphate + UDP-D-glucose → D-glucose 1-phosphate + H+ + UTP  (cytoplasm)
   Genes: YALI0A02310g
   Evidence: PMID 7588797
   Note: Reaction included due to orthology and bidirectional BLAST with S. cerevisiae gene, added by getModelFromHomology

11. hexokinase (D-fructose:ATP), EC 2.7.1.1
   0.26384 prot_F2Z672 + ATP + D-fructose → ADP + D-fructose 6-phosphate + H+  (cytoplasm)
   Genes: YALI0B22308g
   Note: Reaction included due to bidirectional BLAST with S. cerevisiae gene, added by getModelFromHomology

12. phosphofructokinase, EC 2.7.1.11
   0.0807291 prot_P59680 + ATP + D-fructose 6-phosphate → ADP + D-fructose 1,6-bisphosphate + H+  (cytoplasm)
   Genes: YALI0D16357g and YALI0D16357g
   Evidence: PMID 3007939
   Note: Reaction included due to bidirectional BLAST with S. cerevisiae gene, added by getModelFromHomology

13. hexokinase (D-glucose:ATP), EC 2.7.1.1, 2.7.1.2
   9.84265 prot_F2Z672 + ATP + D-glucose → ADP + D-glucose 6-phosphate + H+  (cytoplasm)
   Genes: YALI0B22308g
   Evidence: PMID 6394965
   Note: Reaction included due to bidirectional BLAST with S. cerevisiae gene, added by getModelFromHomology

14. hexokinase (D-glucose:ATP), EC 2.7.1.1, 2.7.1.2
   8.73004 prot_Q6C5S9 + ATP + D-glucose → ADP + D-glucose 6-phosphate + H+  (cytoplasm)
   Genes: YALI0E15488g
   Evidence: PMID 6394965
   Note: Reaction included due to bidirectional BLAST with S. cerevisiae gene, added by getModelFromHomology

15. hexokinase (D-mannose:ATP), EC 2.7.1.1
   0.26384 prot_F2Z672 + ATP + D-mannose → ADP + D-mannose 6-phosphate + H+  (cytoplasm)
   Genes: YALI0B22308g
   Note: Reaction included due to bidirectional BLAST with S. cerevisiae gene, added by getModelFromHomology

16. phosphofructokinase (s7p), EC 2.7.1.11
   0.0807291 prot_P59680 + ATP + sedoheptulose 7-phosphate → ADP + H+ + sedoheptulose 1,7-bisphosphate  (cytoplasm)
   Genes: YALI0D16357g and YALI0D16357g
   Note: Reaction included due to bidirectional BLAST with S. cerevisiae gene, added by getModelFromHomology

17. sucrose hydrolyzing enxyme, EC 3.2.1.26
   0.00505507 prot_Q6C4H7 [cytoplasm] + H2O [extracellular] + sucrose [extracellular] → D-fructose [extracellular] + D-glucose [extracellular]
   Genes: YALI0E26719g
   Note: Reaction included due to orthology and bidirectional BLAST with S. cerevisiae gene, added by getModelFromHomology

18. phosphopentomutase, EC 5.4.2.2, 5.4.2.7
   22.2035 prot_Q6C7B8 + alpha-D-ribose 1-phosphate → ribose-5-phosphate  (cytoplasm)
   Genes: YALI0E02090g
   Note: Reaction included due to orthology and bidirectional BLAST with S. cerevisiae gene, added by getModelFromHomology

19. phosphopentomutase (reversible), EC 5.4.2.2, 5.4.2.7
   22.2035 prot_Q6C7B8 + ribose-5-phosphate → alpha-D-ribose 1-phosphate  (cytoplasm)
   Genes: YALI0E02090g
   Note: Reaction included due to orthology and bidirectional BLAST with S. cerevisiae gene, added by getModelFromHomology

20. phosphopentomutase, EC 5.4.2.2, 5.4.2.7
   24.8315 prot_Q6C7B1 + alpha-D-ribose 1-phosphate → ribose-5-phosphate  (cytoplasm)
   Genes: YALI0E02244g
   Note: Reaction included due to orthology and bidirectional BLAST with S. cerevisiae gene, added by getModelFromHomology

21. phosphopentomutase (reversible), EC 5.4.2.2, 5.4.2.7
   24.8315 prot_Q6C7B1 + ribose-5-phosphate → alpha-D-ribose 1-phosphate  (cytoplasm)
   Genes: YALI0E02244g
   Note: Reaction included due to orthology and bidirectional BLAST with S. cerevisiae gene, added by getModelFromHomology

Subsystem: Galactose metabolism